One subsystem of AGORA2 Escherichia coli KTE195, a genome-scale metabolic model of Escherichia coli KTE195, version 2.01: 13 reactions and 14 genes.

- N6-(1,2-Dicarboxyethyl)-AMP <=> AMP + Fumarate in the cytosol. adenylsuccinate lyase (EC 4.3.2.2), encoded by (WP_000423740.1 or A151_RS14130) or (A151_RS14130 or WP_000423740.1).
- (S)-2-[5-Amino-1-(5-phospho-D-ribosyl)imidazole-4-carboxamido]succinate <=> 5-Amino-1-(5-Phospho-D-ribosyl)imidazole-4-carboxamide + Fumarate in the cytosol. adenylosuccinate lyase (EC 4.3.2.2), encoded by (WP_000423740.1 or A151_RS14130) or (WP_000423740.1 or A151_RS14130).
- 10-Formyltetrahydrofolate + 5-Amino-1-(5-Phospho-D-ribosyl)imidazole-4-carboxamide <=> 5-Formamido-1-(5-phospho-D-ribosyl)imidazole-4-carboxamide + 5,6,7,8-Tetrahydrofolate in the cytosol. Phosphoribosylaminoimidazolecarboxamide Formyltransferase (EC 2.1.2.3), encoded by 1181741.3.4842_12.peg.
- H2O + IMP <=> 5-Formamido-1-(5-phospho-D-ribosyl)imidazole-4-carboxamide in the cytosol. IMP Cyclohydrolase (EC 2.1.2.3, 3.5.4.10), encoded by 1181741.3.4842_12.peg.
- L-glutamine + H2O + 5-Phospho-alpha-D-ribose 1-diphosphate => L-glutamate + Diphosphate + 5-Phospho-beta-D-ribosylamine in the cytosol. Glutamine Phosphoribosyldiphosphate Amidotransferase (EC 2.4.2.14), encoded by 1181741.3.2679.peg.
- ATP + Glycine + 5-Phospho-beta-D-ribosylamine => ADP + N1-(5-Phospho-D-ribosyl)glycinamide + H+ + phosphate in the cytosol. phosphoribosylglycinamide synthetase (EC 6.3.4.13), encoded by 1181741.3.4841.peg.
- 10-Formyltetrahydrofolate + N1-(5-Phospho-D-ribosyl)glycinamide => N2-Formyl-N1-(5-phospho-D-ribosyl)glycinamide + H+ + 5,6,7,8-Tetrahydrofolate in the cytosol. phosphoribosylglycinamide formyltransferase, irreversible (EC 2.1.2.2), encoded by 1181741.3.2834_3.peg.
- ATP + N2-Formyl-N1-(5-phospho-D-ribosyl)glycinamide + L-glutamine + H2O => ADP + 2-(Formamido)-N1-(5-phospho-D-ribosyl)acetamidine + L-glutamate + H+ + phosphate in the cytosol. Phosphoribosylformylglycinamidine Synthase (EC 6.3.5.3), encoded by 1181741.3.2896_5_6.peg or 1181741.3.2896_5_6.peg.
- ATP + 2-(Formamido)-N1-(5-phospho-D-ribosyl)acetamidine => ADP + 5-amino-1-(5-phospho-D-ribosyl)imidazole + 2 H+ + phosphate in the cytosol. phosphoribosylaminoimidazole synthase (EC 6.3.3.1), encoded by 1181741.3.2833_8.peg.
- 5-amino-1-(5-phospho-D-ribosyl)imidazole + ATP + Bicarbonate => 5-amino-1-(5-phospho-D-ribosyl)imidazole-4-carboxylate + ADP + H+ + phosphate in the cytosol. Phosphoribosylaminoimidazole carboxylase (EC 4.1.1.21), encoded by 1181741.3.666_9.peg or 1181741.3.667_22.peg.
- 5-amino-1-(5-phospho-D-ribosyl)imidazole-4-carboxylate + L-aspartate + ATP => (S)-2-[5-Amino-1-(5-phospho-D-ribosyl)imidazole-4-carboxamido]succinate + ADP + H+ + phosphate in the cytosol. phosphoribosylaminoimidazolesuccinocarboxamide synthase (EC 6.3.2.6), encoded by 1181741.3.2821_10.peg.
- ATP + Formate + N1-(5-Phospho-D-ribosyl)glycinamide => ADP + N2-Formyl-N1-(5-phospho-D-ribosyl)glycinamide + H+ + phosphate in the cytosol. GAR transformylase-T (EC 2.1.2.-), encoded by WP_000173466.1 or A151_RS10920.
- ATP + Inosine => ADP + H+ + IMP in the cytosol. Insosine Kinase (EC 2.7.1.73), encoded by A151_RS17770.

Genes: WP_000423740.1, A151_RS14130, 1181741.3.4842_12.peg, 1181741.3.666_9.peg, 1181741.3.667_22.peg, 1181741.3.2834_3.peg, WP_000173466.1, A151_RS10920, 1181741.3.2679.peg, A151_RS17770, 1181741.3.4841.peg, 1181741.3.2833_8.peg, 1181741.3.2821_10.peg, 1181741.3.2896_5_6.peg

Subsystem: Purine synthesis